One subsystem of AGORA2 Campylobacter coli 1098, a genome-scale metabolic model of Campylobacter coli 1098, version 2.01: 25 reactions and 33 genes.

- CMP + 2 H+ + Plasmenylethanolamine <=> 1-Alkenyl-2-acylglycerol + CDP-ethanolamine(1-) in the cytosol. R07384, encoded by mraY or WP_002807559.1 or CCO23_RS00585 or CCO23_RS06805.
- Ethanolamine => Acetaldehyde + Ammonium in the cytosol. Ethanolamine ammonia-lyase (EC 4.3.1.7), encoded by CCO23_RS08230 or WP_002806164.1 or CCO23_RS00855 or WP_002807515.1 or purB.
- Acetyl-CoA + D-Glucosamine 1-phosphate => N-Acetyl-D-glucosamine 1-phosphate + CoA + H+ in the cytosol. glucosamine-1-phosphate N-acetyltransferase (EC 2.3.1.157), encoded by 887291.3.1580_5_4.peg.
- ATP + Ammonium + Undecaprenyl-diphospho-N-acetylmuramoyl-(N-acetylglucosamine)-L-alanyl-D-glutamyl-L-lysyl-D-alanyl-D-alanine => ADP + H+ + phosphate + Undecaprenyl-diphospho-N-acetylmuramoyl-(N-acetylglucosamine)-L-alanyl-D-glutaminyl-L-lysyl-D-alanyl-D-alanine in the cytosol. glutamine synthetase (uaaAgld) (EC 6.3.1.2), encoded by CCO23_RS05880.
- Glycerol 3-phosphate + fa6coa,Iso-C16:0 CoA Isohexadecanoyl-CoA <=> 1-hexadecanoyl-sn-glycerol 3-phosphate + CoA in the cytosol. Hexadecanoyl(palmitoyl)-glycerol-3-phosphate O-acyltransferase, encoded by plsY or (CCO23_RS04015 and CCO23_RS03875).
- D-Glucosamine 1-phosphate <=> D-Glucosamine 6-phosphate in the cytosol. phosphoglucosamine mutase (EC 5.4.2.10), encoded by 887291.3.1020_3.peg or 887291.3.1686_3.peg.
- Glycerol 3-phosphate + Stearoyl-CoA (n-C18:0CoA) => 1-octadecanoyl-sn-glycerol 3-phosphate + CoA in the cytosol. Stearoyl-glycerol-3-phosphate O-acyltransferase, encoded by plsY or (CCO23_RS04015 and CCO23_RS03875).
- Glycerol 3-phosphate + Tetradecanoyl-CoA (n-C14:0CoA) <=> 1-tetradecanoyl-sn-glycerol 3-phosphate + CoA in the cytosol. Tetradecanoyl-CoA(myristoyl)-glycerol-3-phosphate O-acyltransferase, encoded by plsY or (CCO23_RS03875 and CCO23_RS04015).
- dTDP-4-dehydro-6-deoxy-alpha-D-glucose(2-) => dTDP-4-dehydro-6-deoxy-L-mannose(2-) in the cytosol. DTDP-4-Dehydrorhamnose 3, 5-Epimerase (EC 5.1.3.13), encoded by CCO23_RS03210 or WP_002799455.1.
- H+ + NADPH + UDP-N-acetyl-3-O-(1-carboxyvinyl)-D-glucosamine => NADP+ + UDP-N-acetylmuramate in the cytosol. UDP-N-acetylenolpyruvoylglucosamine reductase (EC 1.1.1.158), encoded by CCO23_RS01875 or FOC43_RS07065.
- L-alanine + ATP + UDP-N-acetylmuramate => ADP + H+ + phosphate + UDP-N-acetylmuramoyl-L-alanine in the cytosol. UDP-N-acetylmuramoyl-L-alanine synthetase (EC 6.3.2.8), encoded by CCO23_RS08655.
- ATP + D-Glutamate + UDP-N-acetylmuramoyl-L-alanine => ADP + H+ + phosphate + UDP-N-acetylmuramoyl-L-alanyl-D-glutamate in the cytosol. UDP-N-acetylmuramoyl-L-alanyl-D-glutamate synthetase (EC 6.3.2.9), encoded by CCO23_RS06810 or WP_002806511.1.
- ATP + L-lysine + UDP-N-acetylmuramoyl-L-alanyl-D-glutamate <=> ADP + H+ + phosphate + UDP-N-acetylmuramoyl-L-alanyl-alpha-D-glutamyl-L-lysine in the cytosol. UDP-N-acetylmuramoyl-L-alanyl-D-glutamate:L-lysine ligase, encoded by WP_002807382.1 or CCO23_RS01710.
- meso-2,6-Diaminoheptanedioate + ATP + UDP-N-acetylmuramoyl-L-alanyl-D-glutamate => ADP + H+ + phosphate + UDP-N-acetylmuramoyl-L-alanyl-D-gamma-glutamyl-meso-2,6-diaminopimelate in the cytosol. UDP-N-acetylmuramoyl-L-alanyl-D-glutamyl-meso-2,6-diaminopimelate synthetase (EC 6.3.2.13), encoded by WP_002783046.1 or CCO23_RS00985.
- D-Alanyl-D-alanine + ATP + UDP-N-acetylmuramoyl-L-alanyl-D-gamma-glutamyl-meso-2,6-diaminopimelate => ADP + H+ + phosphate + UDP-N-acetylmuramoyl-L-alanyl-D-glutamyl-meso-2,6-diaminopimeloyl-D-alanyl-D-alanine in the cytosol. UDP-N-acetylmuramoyl-L-alanyl-D-glutamyl-meso-2,6-diaminopimeloyl-D-alanyl-D-alanine synthetase (EC 6.3.2.15), no gene assigned.
- Undecaprenyl phosphate + UDP-N-acetylmuramoyl-L-alanyl-D-glutamyl-meso-2,6-diaminopimeloyl-D-alanyl-D-alanine => Undecaprenyl-diphospho-N-acetylmuramoyl-L-alanyl-D-glutamyl-meso-2,6-diaminopimeloyl-D-alanyl-D-alanine + UMP in the cytosol. phospho-N-acetylmuramoyl-pentapeptide-transferase (meso-2,6-diaminopimelate) (EC 2.7.8.13), encoded by mraY or CCO23_RS00585 or WP_002807559.1 or CCO23_RS06805.
- UDP-N-acetyl-alpha-D-glucosamine(2-) + Undecaprenyl-diphospho-N-acetylmuramoyl-L-alanyl-D-glutamyl-meso-2,6-diaminopimeloyl-D-alanyl-D-alanine => H+ + Undecaprenyl-diphospho-N-acetylmuramoyl-(N-acetylglucosamine)-L-ala-D-glu-meso-2,6-diaminopimeloyl-D-ala-D-ala + UDP in the cytosol. UDP-N-acetylglucosamine-N-acetylmuramyl-(pentapeptide)pyrophosphoryl-undecaprenol N-acetylglucosamine transferase (EC 2.4.1.227), encoded by CCO23_RS08575 or murG.
- ATP + Ammonium + Undecaprenyl-diphospho-N-acetylmuramoyl-(N-acetylglucosamine)-L-ala-D-glu-meso-2,6-diaminopimeloyl-D-ala-D-ala => ADP + H+ + phosphate + Undecaprenyl-diphospho-N-acetylmuramoyl-(N-acetylglucosamine)-L-alanyl-D-glutaminyl-meso-2,6-diaminopimeloyl-D-alanyl-D-alanine in the cytosol. glutamine synthetase (uaagmda) (EC 6.3.1.2), encoded by CCO23_RS05880.
- Peptidoglycan polymer (n-1 subunits) + H+ + Undecaprenyl-diphospho-N-acetylmuramoyl-(N-acetylglucosamine)-L-ala-D-glu-meso-2,6-diaminopimeloyl-D-ala-D-ala => Peptidoglycan polymer (n subunits) + CO2 + Undecaprenyl diphosphate in the cytosol. Peptidoglycan subunit synthesis, encoded by CCO23_RS05100.
- H2O + Undecaprenyl diphosphate => H+ + phosphate + Undecaprenyl phosphate in the cytosol. undecaprenyl-diphosphatase (EC 3.6.1.27), encoded by CCO23_RS03570.
- UDP-N-acetylmuramoyl-L-alanyl-gamma-D-glutamyl-L-lysyl-D-alanyl-D-alanine + Undecaprenyl phosphate => Undecaprenyl-diphospho-N-acetylmuramoyl-L-alanyl-gamma-D-glutamyl-L-lysyl-D-alanyl-D-alanine + UMP in the cytosol. phospho-N-acetylmuramoyl-pentapeptide-transferase (gamma-glutamate) (EC 2.7.8.13), encoded by CCO23_RS06805 or CCO23_RS00585 or mraY or WP_002807559.1.
- Undecaprenyl-diphospho-N-acetylmuramoyl-L-alanyl-gamma-D-glutamyl-L-lysyl-D-alanyl-D-alanine + UDP-N-acetyl-alpha-D-glucosamine(2-) => H+ + Undecaprenyl-diphospho-N-acetylmuramoyl-(N-acetylglucosamine)-L-alanyl-gamma-D-glutamyl-L-lysyl-D-alanyl-D-alanine + UDP in the cytosol. UDP-N-acetylglucosamine-N-acetylmuramyl-(pentapeptide)pyrophosphoryl-undecaprenol N-acetylglucosamine transferase (EC 2.4.1.227), encoded by CCO23_RS08575 or murG.
- ATP + Ammonium + Undecaprenyl-diphospho-N-acetylmuramoyl-(N-acetylglucosamine)-L-alanyl-gamma-D-glutamyl-L-lysyl-D-alanyl-D-alanine => ADP + H+ + phosphate + Undecaprenyl-diphospho-N-acetylmuramoyl-(N-acetylglucosamine)-L-alanyl-D-isoglutaminyl-L-lysyl-D-alanyl-D-alanine in the cytosol. glutamine synthetase (uaaGgla) (EC 6.3.1.2), encoded by CCO23_RS05880.
- Farnesyl diphosphate + 8 Isopentenyl diphosphate => 8 Diphosphate + Undecaprenyl diphosphate in the cytosol. Undecaprenyl diphosphate synthase (EC 2.5.1.31), encoded by CCO23_RS01285.
- 2-Octaprenyl-6-methoxy-1,4-benzoquinone + S-Adenosyl-L-methionine => 2-Octaprenyl-3-methyl-6-methoxy-1,4-benzoquinone + S-Adenosyl-L-homocysteine + H+ in the cytosol. URFGTT (EC 2.1.1.-), encoded by 887291.3.1057_13.peg.

Subsystem: Cell wall biosynthesis